Carbon metabolism - Francisella tularensis subsp. mediasiatica FSC147
KEGG pathway ftm01200
Organism: Francisella tularensis subsp. mediasiatica FSC147 (Prokaryotes > Bacteria > other Gammaproteobacteria > Francisella)
Genes are placed on KEGG's reference pathway by orthology. The organism may not use every step.
Class: Pathway map

Carbon metabolism is the most basic aspect of life. This map presents an overall view of central carbon metabolism, where the number of carbons is shown for each compound denoted by a circle, excluding a cofactor (CoA, CoM, THF, or THMPT) that is replaced by an asterisk. The map contains carbon utilization pathways of glycolysis (map00010), pentose phosphate pathway (map00030), and citrate cycle (map00020), and six known carbon fixation pathways (map00710 and map00720) as well as some pathways of methane metabolism (map00680). The six carbon fixation pathways are: (1) reductive pentose phosphate cycle (Calvin cycle) in plants and cyanobacteria that perform oxygenic photosynthesis, (2) reductive citrate cycle in photosynthetic green sulfur bacteria and some chemolithoautotrophs, (3) 3-hydroxypropionate bi-cycle in photosynthetic green nonsulfur bacteria, two variants of 4-hydroxybutyrate pathways in Crenarchaeota called (4) hydroxypropionate-hydroxybutyrate cycle and (5) dicarboxylate-hydroxybutyrate cycle, and (6) reductive acetyl-CoA pathway in methanogenic bacteria.

## Citrate cycle (TCA cycle, Krebs cycle) (module M00009, complete in this genome)
Step 1: Acetyl-CoA + Oxaloacetate <=> Citrate. Citrate + CoA <=> Acetyl-CoA + H2O + Oxaloacetate (R00351, EC 2.3.3.1). Catalysed by citrate synthase: gltA (FTM_0135).
Step 2: Citrate => Isocitrate. Citrate <=> cis-Aconitate + H2O (R01325, EC 4.2.1.3). Catalysed by aconitate hydratase: acnA (FTM_0152). Then: Isocitrate <=> cis-Aconitate + H2O (R01900, EC 4.2.1.3). Catalysed by aconitate hydratase: acnA. Alternatively: Citrate <=> Isocitrate (R01324, EC 4.2.1.3). Catalysed by aconitate hydratase: acnA.
Step 3: Isocitrate => 2-Oxoglutarate. Isocitrate + NADP+ <=> Oxalosuccinate + NADPH + H+ (R01899, EC 1.1.1.42). Catalysed by isocitrate dehydrogenase: icd (FTM_0372). Then: Oxalosuccinate <=> 2-Oxoglutarate + CO2 (R00268, EC 1.1.1.42). Catalysed by isocitrate dehydrogenase: icd. Alternatively: Isocitrate + NADP+ <=> 2-Oxoglutarate + CO2 + NADPH + H+ (R00267, EC 1.1.1.42). Catalysed by isocitrate dehydrogenase: icd.
Step 4: 2-Oxoglutarate + Enzyme N6-(lipoyl)lysine => [Dihydrolipoyllysine-residue succinyltransferase] S-succinyldihydrolipoyllysine. 2-Oxoglutarate + Thiamin diphosphate <=> 3-Carboxy-1-hydroxypropyl-ThPP + CO2 (R00621, EC 1.2.4.2). Catalysed by 2-oxoglutarate dehydrogenase E1 component: sucA (FTM_0140). Then: 3-Carboxy-1-hydroxypropyl-ThPP + Enzyme N6-(lipoyl)lysine <=> [Dihydrolipoyllysine-residue succinyltransferase] S-succinyldihydrolipoyllysine + Thiamin diphosphate (R03316, EC 1.2.4.2). Catalysed by 2-oxoglutarate dehydrogenase E1 component: sucA. Alternatively: 2-Oxoglutarate + Enzyme N6-(lipoyl)lysine <=> [Dihydrolipoyllysine-residue succinyltransferase] S-succinyldihydrolipoyllysine + CO2 (R01700, EC 1.2.4.2). Catalysed by 2-oxoglutarate dehydrogenase E1 component: sucA.
Step 5: [Dihydrolipoyllysine-residue succinyltransferase] S-succinyldihydrolipoyllysine => Succinyl-CoA + Enzyme N6-(dihydrolipoyl)lysine. Succinyl-CoA + Enzyme N6-(dihydrolipoyl)lysine <=> CoA + [Dihydrolipoyllysine-residue succinyltransferase] S-succinyldihydrolipoyllysine (R02570, EC 2.3.1.61). Catalysed by 2-oxoglutarate dehydrogenase E2 component (dihydrolipoamide succinyltransferase): sucB (FTM_0141).
Step 6: Enzyme N6-(dihydrolipoyl)lysine => Enzyme N6-(lipoyl)lysine. Enzyme N6-(dihydrolipoyl)lysine + NAD+ <=> Enzyme N6-(lipoyl)lysine + NADH + H+ (R07618, EC 1.8.1.4). Catalysed by dihydrolipoyl dehydrogenase: lpdA (FTM_0415).
Step 7: Succinyl-CoA <=> Succinate. ATP + Succinate + CoA <=> ADP + Orthophosphate + Succinyl-CoA (R00405, EC 6.2.1.5). Catalysed by succinyl-CoA synthetase alpha subunit: sucD (FTM_1401); succinyl-CoA synthetase beta subunit: sucC (FTM_1400).
Step 8: Succinate <=> Fumarate. Quinone + Succinate <=> Hydroquinone + Fumarate (R02164, EC 1.3.5.1). Catalysed by succinate dehydrogenase flavoprotein subunit: sdhA (FTM_0138); succinate dehydrogenase iron-sulfur subunit: sdhB (FTM_0139); succinate dehydrogenase cytochrome b subunit: sdhC (FTM_0136); succinate dehydrogenase membrane anchor subunit: sdhD (FTM_0137).
Step 9: Fumarate <=> (S)-Malate. (S)-Malate <=> Fumarate + H2O (R01082, EC 4.2.1.2). Catalysed by fumarate hydratase, class I: fumA (FTM_0301); fumarate hydratase, class II: fumC (FTM_1546).
Step 10: (S)-Malate <=> Oxaloacetate. (S)-Malate + NAD+ <=> Oxaloacetate + NADH + H+ (R00342, EC 1.1.1.37). Catalysed by malate dehydrogenase: mdh (FTM_1149).

## Pentose phosphate pathway, non-oxidative phase, fructose-6P => ribose-5P (module M00007, complete in this genome)
Step 1: D-Fructose 6-phosphate + D-Glyceraldehyde 3-phosphate <=> D-Erythrose 4-phosphate + D-Xylulose 5-phosphate (R01067, EC 2.2.1.1). Catalysed by transketolase: FTM_0654.
Step 2: D-Erythrose 4-phosphate + D-Fructose 6-phosphate <=> Sedoheptulose 7-phosphate + D-Glyceraldehyde 3-phosphate. Sedoheptulose 7-phosphate + D-Glyceraldehyde 3-phosphate <=> D-Erythrose 4-phosphate + D-Fructose 6-phosphate (R08575, EC 2.2.1.2). Catalysed by transaldolase: talA (FTM_1237).
Step 3: Sedoheptulose 7-phosphate + D-Glyceraldehyde 3-phosphate <=> D-Ribose 5-phosphate + D-Xylulose 5-phosphate (R01641, EC 2.2.1.1). Catalysed by transketolase: FTM_0654.
Step 4: D-Xylulose 5-phosphate <=> D-Ribulose 5-phosphate. D-Ribulose 5-phosphate <=> D-Xylulose 5-phosphate (R01529, EC 5.1.3.1). Catalysed by ribulose-phosphate 3-epimerase: rpe (FTM_1049).
Step 5: D-Ribulose 5-phosphate <=> D-Ribose 5-phosphate. D-Ribose 5-phosphate <=> D-Ribulose 5-phosphate (R01056, EC 5.3.1.6). Catalysed by ribose 5-phosphate isomerase A: rpiA (FTM_0781).

## Glycine cleavage system (module M00621, complete in this genome)
Step 1: Glycine + Lipoylprotein <=> [Protein]-S8-aminomethyldihydrolipoyllysine + CO2 (R03425, EC 1.4.4.2). Catalysed by glycine cleavage system P protein (glycine dehydrogenase) subunit 1: gcvP1 (FTM_0565); glycine cleavage system P protein (glycine dehydrogenase) subunit 2: gcvP2 (FTM_0566).
Step 2: [Protein]-S8-aminomethyldihydrolipoyllysine + Tetrahydrofolate <=> Dihydrolipoylprotein + 5,10-Methylenetetrahydrofolate + Ammonia (R04125, EC 2.1.2.10). Catalysed by glycine cleavage system T protein (aminomethyltransferase): gcvT (FTM_0563).
Step 3: Dihydrolipoylprotein => Lipoylprotein. Dihydrolipoylprotein + NAD+ <=> Lipoylprotein + NADH + H+ (R03815, EC 1.8.1.4). Catalysed by dihydrolipoyl dehydrogenase: lpdA.
Step 4: From the substrate of step 2: Glycine + Tetrahydrofolate => Ammonia + 5,10-Methylenetetrahydrofolate. Glycine + Tetrahydrofolate + NAD+ <=> 5,10-Methylenetetrahydrofolate + Ammonia + CO2 + NADH + H+ (R01221, EC 1.4.1.27). Catalysed by glycine cleavage system P protein (glycine dehydrogenase) subunit 1: gcvP1; glycine cleavage system P protein (glycine dehydrogenase) subunit 2: gcvP2; dihydrolipoyl dehydrogenase: lpdA; glycine cleavage system T protein (aminomethyltransferase): gcvT; glycine cleavage system H protein: gcvH (FTM_0564), gcvH1 (FTM_1021).

## Serine biosynthesis, glycerate-3P => serine (module M00020, complete in this genome)
Step 1: 3-Phospho-D-glycerate => 3-Phosphonooxypyruvate. 3-Phospho-D-glycerate + NAD+ <=> 3-Phosphonooxypyruvate + NADH + H+ (R01513, EC 1.1.1.95). Catalysed by D-3-phosphoglycerate dehydrogenase / 2-oxoglutarate reductase: serA (FTM_0713).
Step 2: 3-Phosphonooxypyruvate => O-Phospho-L-serine. O-Phospho-L-serine + 2-Oxoglutarate <=> 3-Phosphonooxypyruvate + L-Glutamate (R04173, EC 2.6.1.52). Catalysed by phosphoserine aminotransferase: serC (FTM_1125).
Step 3: O-Phospho-L-serine => L-Serine. O-Phospho-L-serine + H2O <=> L-Serine + Orthophosphate (R00582, EC 3.1.3.3). Catalysed by phosphoserine phosphatase: serB (FTM_1276).

## Phosphate acetyltransferase-acetate kinase pathway, acetyl-CoA => acetate (module M00579, complete in this genome)
Step 1: Acetyl-CoA <=> Acetyl phosphate. Acetyl-CoA + Orthophosphate <=> CoA + Acetyl phosphate (R00230, EC 2.3.1.8). Catalysed by phosphate acetyltransferase: pta (FTM_1720).
Step 2: Acetyl phosphate <=> Acetate. ATP + Acetate <=> ADP + Acetyl phosphate (R00315, EC 2.7.2.1). Catalysed by acetate kinase: ackA (FTM_1721).

## Reductive pentose phosphate cycle (Calvin cycle) (module M00165, partly present)
Step 1: CO2 + D-Ribulose 1,5-bisphosphate => 3-Phospho-D-glycerate. Reaction R00024. No gene is listed for this step.
Step 2: 3-Phospho-D-glycerate <=> 3-Phospho-D-glyceroyl phosphate. ATP + 3-Phospho-D-glycerate <=> ADP + 3-Phospho-D-glyceroyl phosphate (R01512, EC 2.7.2.3). Catalysed by phosphoglycerate kinase: pgk (FTM_0655).
Step 3: 3-Phospho-D-glyceroyl phosphate <=> D-Glyceraldehyde 3-phosphate. Reaction R01061 or R01063. No gene is listed for this step.
Step 4: D-Glyceraldehyde 3-phosphate <=> Glycerone phosphate (R01015, EC 5.3.1.1). Catalysed by triosephosphate isomerase (TIM): tpiA (FTM_0144).
Step 5: D-Glyceraldehyde 3-phosphate + Glycerone phosphate <=> D-Fructose 1,6-bisphosphate. D-Fructose 1,6-bisphosphate <=> Glycerone phosphate + D-Glyceraldehyde 3-phosphate (R01068, EC 4.1.2.13). Catalysed by fructose-bisphosphate aldolase, class II: fbaA (FTM_0657).
Step 6: D-Fructose 1,6-bisphosphate => D-Fructose 6-phosphate. D-Fructose 1,6-bisphosphate + H2O <=> D-Fructose 6-phosphate + Orthophosphate (R00762, EC 3.1.3.11). Catalysed by fructose-1,6-bisphosphatase II: glpX (FTM_0252).
Step 7: D-Fructose 6-phosphate + D-Glyceraldehyde 3-phosphate <=> D-Erythrose 4-phosphate + D-Xylulose 5-phosphate. Reaction R01067 (FTM_0654), as in step 1 of module M00007.
Step 8: D-Erythrose 4-phosphate + Glycerone phosphate => Sedoheptulose 1,7-bisphosphate. Sedoheptulose 1,7-bisphosphate <=> Glycerone phosphate + D-Erythrose 4-phosphate (R01829, EC 4.1.2.13). Catalysed by fructose-bisphosphate aldolase, class II: fbaA.
Step 9: From the product of step 7: D-Erythrose 4-phosphate + D-Fructose 6-phosphate <=> Sedoheptulose 7-phosphate + D-Glyceraldehyde 3-phosphate. Reaction R08575 (talA), as in step 2 of module M00007.
Step 10: From the product of step 8: Sedoheptulose 1,7-bisphosphate => Sedoheptulose 7-phosphate. Reaction R01845. No gene is listed for this step.
Step 11: Sedoheptulose 7-phosphate + D-Glyceraldehyde 3-phosphate <=> D-Ribose 5-phosphate + D-Xylulose 5-phosphate. Reaction R01641 (FTM_0654), as in step 3 of module M00007.
Step 12: D-Ribose 5-phosphate <=> D-Ribulose 5-phosphate. Reaction R01056 (rpiA), as in step 5 of module M00007.
Step 13: From the product of step 11: D-Xylulose 5-phosphate <=> D-Ribulose 5-phosphate. Reaction R01529 (rpe), as in step 4 of module M00007.
Step 14: D-Ribulose 5-phosphate => D-Ribulose 1,5-bisphosphate. Reaction R01523. No gene is listed for this step.

## Glycolysis (Embden-Meyerhof pathway), glucose => pyruvate (module M00001, partly present)
Step 1: alpha-D-Glucose => alpha-D-Glucose 6-phosphate. ATP + alpha-D-Glucose <=> ADP + alpha-D-Glucose 6-phosphate (R01786, EC 2.7.1.2). Catalysed by glucokinase: glk (FTM_0520); glucokinase: FTM_0850, FTM_1376, FTM_1377.
Step 2: alpha-D-Glucose 6-phosphate <=> D-Fructose 6-phosphate (R13199, EC 5.3.1.9). Catalysed by glucose-6-phosphate isomerase: pgi (FTM_1328).
Step 3: D-Fructose 6-phosphate => D-Fructose 1,6-bisphosphate. Reaction R00756 or R05805. No gene is listed for this step.
Step 4: D-Fructose 1,6-bisphosphate <=> Glycerone phosphate + D-Glyceraldehyde 3-phosphate. Reaction R01068 (fbaA), as in step 5 of module M00165.
Step 5: Glycerone phosphate <=> D-Glyceraldehyde 3-phosphate. Reaction R01015 (tpiA), as in step 4 of module M00165.
Step 6: D-Glyceraldehyde 3-phosphate <=> 3-Phospho-D-glyceroyl phosphate. Reaction R01061 or R01063. No gene is listed for this step.
Step 7: 3-Phospho-D-glyceroyl phosphate <=> 3-Phospho-D-glycerate. Reaction R01512 (pgk), as in step 2 of module M00165.
Step 8: 3-Phospho-D-glycerate <=> 2-Phospho-D-glycerate. 2-Phospho-D-glycerate <=> 3-Phospho-D-glycerate (R01518, EC 5.4.2.12). Catalysed by 2,3-bisphosphoglycerate-independent phosphoglycerate mutase: gpmI (FTM_1343).
Step 9: 2-Phospho-D-glycerate <=> Phosphoenolpyruvate. 2-Phospho-D-glycerate <=> Phosphoenolpyruvate + H2O (R00658, EC 4.2.1.11). Catalysed by enolase 1/2/3: eno (FTM_1373).
Step 10: Phosphoenolpyruvate => Pyruvate. ATP + Pyruvate <=> ADP + Phosphoenolpyruvate (R00200, EC 2.7.1.40). Catalysed by pyruvate kinase: pyk (FTM_0656).

## Further reactions
  Acetyl-CoA => Malonyl-CoA. ATP + Acetyl-CoA + HCO3- <=> ADP + Orthophosphate + Malonyl-CoA (R00742, EC 6.4.1.2). Catalysed by acetyl-CoA carboxylase, biotin carboxylase subunit: accC (FTM_1430); acetyl-CoA carboxylase carboxyl transferase subunit alpha: accA (FTM_0399); acetyl-CoA carboxylase carboxyl transferase subunit beta: accD (FTM_0294); acetyl-CoA carboxylase biotin carboxyl carrier protein: accB (FTM_1431).
  (S)-3-Hydroxybutanoyl-CoA <=> Acetoacetyl-CoA. (S)-3-Hydroxybutanoyl-CoA + NAD+ <=> Acetoacetyl-CoA + NADH + H+ (R01975, EC 1.1.1.35). Catalysed by 3-hydroxyacyl-CoA dehydrogenase: FTM_0368.
  Pyruvate => Phosphoenolpyruvate. ATP + Pyruvate + Orthophosphate <=> AMP + Phosphoenolpyruvate + Diphosphate (R00206, EC 2.7.9.1). Catalysed by pyruvate, orthophosphate dikinase: ppdK (FTM_1625).
  Glycine => L-Serine. 5,10-Methylenetetrahydrofolate + Glycine + H2O <=> Tetrahydrofolate + L-Serine (R00945, EC 2.1.2.1). Catalysed by glycine hydroxymethyltransferase: glyA (FTM_0860).
  (S)-Malate <=> Pyruvate. (S)-Malate + NAD+ <=> Pyruvate + CO2 + NADH + H+ (R00214, EC 1.1.1.38). Catalysed by malate dehydrogenase (oxaloacetate-decarboxylating): maeA (FTM_0505).
  10-Formyltetrahydrofolate => 5,10-Methenyltetrahydrofolate. 5,10-Methenyltetrahydrofolate + H2O <=> 10-Formyltetrahydrofolate + H+ (R01655, EC 3.5.4.9). Catalysed by methylenetetrahydrofolate dehydrogenase (NADP+) / methenyltetrahydrofolate cyclohydrolase: folD (FTM_0480).
  5,10-Methenyltetrahydrofolate => 5,10-Methylenetetrahydrofolate. 5,10-Methylenetetrahydrofolate + NADP+ <=> 5,10-Methenyltetrahydrofolate + NADPH (R01220, EC 1.5.1.5). Catalysed by methylenetetrahydrofolate dehydrogenase (NADP+) / methenyltetrahydrofolate cyclohydrolase: folD.
  Oxaloacetate => Phosphoenolpyruvate. ATP + Oxaloacetate <=> ADP + Phosphoenolpyruvate + CO2 (R00341, EC 4.1.1.49). Catalysed by phosphoenolpyruvate carboxykinase (ATP): pckA (FTM_1454).
  D-Ribose 5-phosphate <=> 5-Phospho-alpha-D-ribose 1-diphosphate. ATP + D-Ribose 5-phosphate <=> AMP + 5-Phospho-alpha-D-ribose 1-diphosphate (R01049, EC 2.7.6.1). Catalysed by ribose-phosphate pyrophosphokinase: prsA (FTM_1184).
  (Z)-But-2-ene-1,2,3-tricarboxylate <=> (2S,3R)-3-Hydroxybutane-1,2,3-tricarboxylate. (2S,3R)-3-Hydroxybutane-1,2,3-tricarboxylate <=> (Z)-But-2-ene-1,2,3-tricarboxylate + H2O (R04425, EC 4.2.1.99). Catalysed by aconitate hydratase A / 2-methylisocitrate dehydratase: acnA.
  Pyruvate => Acetyl-CoA. Pyruvate + CoA + NAD+ <=> Acetyl-CoA + CO2 + NADH + H+ (R00209, EC 1.2.1.104). Catalysed by pyruvate dehydrogenase E1 component: aceE (FTM_0413); dihydrolipoyl dehydrogenase: lpdA; pyruvate dehydrogenase E2 component (dihydrolipoyllysine-residue acetyltransferase): aceF (FTM_0414).
  2-Oxoglutarate => Succinyl-CoA. 2-Oxoglutarate + CoA + NAD+ <=> Succinyl-CoA + CO2 + NADH + H+ (R08549, EC 1.2.1.105). Catalysed by 2-oxoglutarate dehydrogenase E1 component: sucA; dihydrolipoyl dehydrogenase: lpdA; 2-oxoglutarate dehydrogenase E2 component (dihydrolipoamide succinyltransferase): sucB.
  alpha-D-Glucose 6-phosphate <=> beta-D-Fructose 6-phosphate (R02740, EC 5.3.1.9). Catalysed by glucose-6-phosphate isomerase: pgi.
  L-Serine => Ammonia + Pyruvate. L-Serine <=> Pyruvate + Ammonia (R00220, EC 4.3.1.17). Catalysed by L-serine dehydratase: sdaA (FTM_1267).
  Formaldehyde => Formate. S-(Hydroxymethyl)glutathione + NAD+ <=> S-Formylglutathione + NADH + H+ (R06983, EC 1.1.1.284). Catalysed by S-(hydroxymethyl)glutathione dehydrogenase / alcohol dehydrogenase: FTM_0472.

## Modules complete in this genome
  Serine biosynthesis, glycerate-3P => serine (M00020)
  Citrate cycle, first carbon oxidation, oxaloacetate => 2-oxoglutarate (M00010)
  Citrate cycle, second carbon oxidation, 2-oxoglutarate => oxaloacetate (M00011)
  PRPP biosynthesis, ribose-5P => PRPP (M00005)
  Pentose phosphate pathway, non-oxidative phase, fructose-6P => ribose-5P (M00007)
  Citrate cycle (TCA cycle, Krebs cycle) (M00009)
  Glycine cleavage system (M00621)
  Phosphate acetyltransferase-acetate kinase pathway, acetyl-CoA => acetate (M00579)
  Pyruvate oxidation, pyruvate => acetyl-CoA (M00307)
